Cardiolipin Biosynthesis CL(22:6(4Z,7Z,10Z,13Z,16Z,19Z)/20:4(5Z,8Z,11Z,14Z)/20:4(5Z,8Z,11Z,14Z)/20:5(5Z,8Z,11Z,14Z,17Z)) (SMP0337234)

Organism: Mus musculus
Category: Metabolite Pathway / Metabolic

Description
Cardiolipin (CL) is an important component of the inner mitochondrial membrane where it constitutes about 20% of the total lipid composition. It is essential for the optimal function of numerous enzymes that are involved in mitochondrial energy metabolism (Wikipedia). Cardiolipin biosynthesis occurs mainly in the mitochondria, but there also exists an alternative synthesis route for CDP-diacylglycerol that takes place in the endoplasmic reticulum. This second route may supplement this pathway. All membrane-localized enzymes are coloured dark green in the image. First, dihydroxyacetone phosphate (or glycerone phosphate) from glycolysis is used by the cytosolic enzyme glycerol-3-phosphate dehydrogenase [NAD(+)] to synthesize sn-glycerol 3-phosphate. Second, the mitochondrial outer membrane enzyme glycerol-3-phosphate acyltransferase esterifies an acyl-group to the sn-1 position of sn-glycerol 3-phosphate to form 1-acyl-sn-glycerol 3-phosphate (lysophosphatidic acid or LPA). Third, the enzyme 1-acyl-sn-glycerol-3-phosphate acyltransferase converts LPA into phosphatidic acid (PA or 1,2-diacyl-sn-glycerol 3-phosphate) by esterifying an acyl-group to the sn-2 position of the glycerol backbone. PA is then transferred to the inner mitochondrial membrane to continue cardiolipin synthesis. Fourth, magnesium-dependent phosphatidate cytidylyltransferase catalyzes the conversion of PA into CDP-diacylglycerol. Fifth, CDP-diacylglycerol--glycerol-3-phosphate 3-phosphatidyltransferase synthesizes phosphatidylglycerophosphate (PGP). Sixth, phosphatidylglycerophosphatase and protein-tyrosine phosphatase dephosphorylates PGP to form phosphatidylglycerol (PG). Last, cardiolipin synthase catalyzes the synthesis of cardiolipin by transferring a phosphatidyl group from a second CDP-diacylglycerol to PG. It requires a divalent metal cation cofactor.

References
PMID 3027100, PMID 3755721, PMID 3015943, PMID 1721057, PMID 16682971, PMID 16141072